Galactolipids metabolism in Synechocystis sp. PCC 6803
Subsystem of Synechocystis sp. PCC 6803 (matthiaskoenig/cy3sbml), a genome-scale metabolic model of Synechocystis sp. PCC 6803. It holds 27 reactions and 1 gene.

- H2O + 1,2-dihexadecanoyl-sn-glycerol 3-phosphate → 1,2-Diacyl-sn-glycerol (dihexadecanoyl, n-C16:0) + Phosphate in the cytosol. Phosphatidate phosphatase (n-C16:0) (EC 3.1.3.4), no gene assigned.
- 1,2-Diacyl-sn-glycerol (dihexadecanoyl, n-C16:0) + UDPgalactose → H+ + 1,2-Diacyl-3-beta-D-galactosyl-sn-glycerol (n-C16) + UDP in the cytosol. UDPgalactose 1,2-diacylglycerol 3-beta-D-galactosyltransferase (n-C16 0), encoded by slr1508.
- 1,2-Diacyl-3-beta-D-galactosyl-sn-glycerol (n-C16) + UDPgalactose → Digalactosyl-diacylglycerol(n-C16) + UDP in the cytosol. Digalactosyldiacylglycerol synthase (n-C16 0), encoded by slr1508.
- H2O + 1,2-dihexadec-9-enoyl-sn-glycerol 3-phosphate → 1,2-Diacyl-sn-glycerol (dihexadec-9-enoyl, n-C16:1) + Phosphate in the cytosol. Phosphatidate phosphatase (n-C16:1), no gene assigned.
- 1,2-Diacyl-sn-glycerol (dihexadec-9-enoyl, n-C16:1) + UDPgalactose → H+ + 1,2-Diacyl-3-beta-D-galactosyl-sn-glycerol (n-C16 1) + UDP in the cytosol. UDPgalactose 1,2-diacylglycerol 3-beta-D-galactosyltransferase (n-C16 1), encoded by slr1508.
- 1,2-Diacyl-3-beta-D-galactosyl-sn-glycerol (n-C16 1) + UDPgalactose → Digalactosyl-diacylglycerol(n-C16 1) + UDP in the cytosol. Digalactosyldiacylglycerol synthase (n-C16 1), encoded by slr1508.
- H2O + 1,2-dioctadecanoyl-sn-glycerol 3-phosphate → 1,2-Diacyl-sn-glycerol (dioctadecanoyl, n-C18:0) + Phosphate in the cytosol. Phosphatidate phosphatase (n-C18:0), no gene assigned.
- 1,2-Diacyl-sn-glycerol (dioctadecanoyl, n-C18:0) + UDPgalactose → H+ + 1,2-Diacyl-3-beta-D-galactosyl-sn-glycerol (n-C18 0) + UDP in the cytosol. UDPgalactose 1,2-diacylglycerol 3-beta-D-galactosyltransferase (n-C18 0), encoded by slr1508.
- 1,2-Diacyl-3-beta-D-galactosyl-sn-glycerol (n-C18 0) + UDPgalactose → Digalactosyl-diacylglycerol(n-C18 0) + UDP in the cytosol. Digalactosyldiacylglycerol synthase (n-C18 0), encoded by slr1508.
- H2O + 1,2-dioctadec-11-enoyl-sn-glycerol 3-phosphate → 1,2-Diacyl-sn-glycerol (dioctadec-11-enoyl, n-C18:1) + Phosphate in the cytosol. Phosphatidate phosphatase (n-C18:1), no gene assigned.
- 1,2-Diacyl-sn-glycerol (dioctadec-11-enoyl, n-C18:1) + UDPgalactose → H+ + 1,2-Diacyl-3-beta-D-galactosyl-sn-glycerol (n-C18 1) + UDP in the cytosol. UDPgalactose 1,2-diacylglycerol 3-beta-D-galactosyltransferase (n-C18 1), encoded by slr1508.
- 1,2-Diacyl-3-beta-D-galactosyl-sn-glycerol (n-C18 1) + UDPgalactose → Digalactosyl-diacylglycerol(n-C18 1) + UDP in the cytosol. Digalactosyldiacylglycerol synthase (n-C18 1), encoded by slr1508.
- H2O + 1,2-dioctadec-9-enoyl-sn-glycerol 3-phosphate → 1,2-Diacyl-sn-glycerol (dioctadec-9-enoyl, n-C18 1) + Phosphate in the cytosol. Phosphatidate phosphatase (n-C18 1), no gene assigned.
- 1,2-Diacyl-sn-glycerol (dioctadec-9-enoyl, n-C18 1) + UDPgalactose → H+ + 1,2-Diacyl-3-beta-D-galactosyl-sn-glycerol (n-C18 1) + UDP in the cytosol. UDPgalactose 1,2-diacylglycerol 3-beta-D-galactosyltransferase (n-C18 1), encoded by slr1508.
- 1,2-Diacyl-3-beta-D-galactosyl-sn-glycerol (n-C18 1) + UDPgalactose → Digalactosyl-diacylglycerol(n-C18 1) + UDP in the cytosol. Digalactosyldiacylglycerol synthase (n-C18 1), encoded by slr1508.
- H2O + 1,2-dioctadec-9-12-dienoyl-sn-glycerol 3-phosphate → 1,2-Diacyl-sn-glycerol (dioctadec-9-12-dienoyl, n-C18 2) + Phosphate in the cytosol. Phosphatidate phosphatase (n-C18 2), no gene assigned.
- 1,2-Diacyl-sn-glycerol (dioctadec-9-12-dienoyl, n-C18 2) + UDPgalactose → H+ + 1,2-Diacyl-3-beta-D-galactosyl-sn-glycerol (n-C18 2) + UDP in the cytosol. UDPgalactose 1,2-diacylglycerol 3-beta-D-galactosyltransferase (n-C18 2), encoded by slr1508.
- 1,2-Diacyl-3-beta-D-galactosyl-sn-glycerol (n-C18 2) + UDPgalactose → Digalactosyl-diacylglycerol(n-C18 2) + UDP in the cytosol. Digalactosyldiacylglycerol synthase (n-C18 2), encoded by slr1508.
- H2O + 1,2-dioctadec-6-9-12-trienoyl-sn-glycerol 3-phosphate → 1,2-Diacyl-sn-glycerol (dioctadec-6-9-12-trienoyl, n-C18 3) + Phosphate in the cytosol. Phosphatidate phosphatase (n-C18 3), no gene assigned.
- 1,2-Diacyl-sn-glycerol (dioctadec-6-9-12-trienoyl, n-C18 3) + UDPgalactose → H+ + 1,2-Diacyl-3-beta-D-galactosyl-sn-glycerol (n-C18 3) + UDP in the cytosol. UDPgalactose 1,2-diacylglycerol 3-beta-D-galactosyltransferase (n-C18 3), encoded by slr1508.
- 1,2-Diacyl-3-beta-D-galactosyl-sn-glycerol (n-C18 3) + UDPgalactose → Digalactosyl-diacylglycerol(n-C18 3) + UDP in the cytosol. Digalactosyldiacylglycerol synthase (n-C18 3), encoded by slr1508.
- H2O + 1,2-dioctadec-9-12-15-trienoyl-sn-glycerol 3-phosphate → 1,2-Diacyl-sn-glycerol (dioctadec-9-12-15-trienoyl, n-C18 3) + Phosphate in the cytosol. Phosphatidate phosphatase (n-C18 3), no gene assigned.
- 1,2-Diacyl-sn-glycerol (dioctadec-9-12-15-trienoyl, n-C18 3) + UDPgalactose → H+ + 1,2-Diacyl-3-beta-D-galactosyl-sn-glycerol (n-C18 3) + UDP in the cytosol. UDPgalactose 1,2-diacylglycerol 3-beta-D-galactosyltransferase (n-C18 3), encoded by slr1508.
- 1,2-Diacyl-3-beta-D-galactosyl-sn-glycerol (n-C18 3) + UDPgalactose → Digalactosyl-diacylglycerol(n-C18 3) + UDP in the cytosol. Digalactosyldiacylglycerol synthase (n-C18 3), encoded by slr1508.
- H2O + 1,2-dioctadec-6-9-12-15-tetraenoyl-sn-glycerol 3-phosphate → 1,2-Diacyl-sn-glycerol (dioctadec-6-9-12-15-tetraenoyl, n-C18 4) + Phosphate in the cytosol. Phosphatidate phosphatase (n-C18 4), no gene assigned.
- 1,2-Diacyl-sn-glycerol (dioctadec-6-9-12-15-tetraenoyl, n-C18 4) + UDPgalactose → H+ + 1,2-Diacyl-3-beta-D-galactosyl-sn-glycerol (n-C18 4) + UDP in the cytosol. UDPgalactose 1,2-diacylglycerol 3-beta-D-galactosyltransferase (n-C18 4), encoded by slr1508.
- 1,2-Diacyl-3-beta-D-galactosyl-sn-glycerol (n-C18 4) + UDPgalactose → Digalactosyl-diacylglycerol(n-C18 4) + UDP in the cytosol. Digalactosyldiacylglycerol synthase (n-C18 4), encoded by slr1508.